One subsystem of AGORA2 Enterobacter cloacae subsp cloacae ATCC 13047, a genome-scale metabolic model of Enterobacter cloacae subsp cloacae ATCC 13047, version 2.01: 17 reactions and 18 genes.

1. 1-Phosphatidyl-1D-Myo-Inositol-3, 4-Bisphosphate 4-Phosphohydrolase, EC 3.1.3.66
   H2O + 1-phosphatidyl-1D-myo-inositol 3,4-bisphosphate(5-) -> 1-phosphatidyl-1D-myo-inositol 3-phosphate(3-) + phosphate  (cytosol)
   Genes: ECL_00612
   Rhea 17196; KEGG R07299

2. Phosphatidylinositol-3, 4, 5-Trisphosphate 3-Phosphatase, EC 3.1.3.67
   H2O + 1-phosphatidyl-1D-myo-inositol 3,4-bisphosphate(5-) -> 1-phosphatidyl-1D-myo-inositol 4-phosphate(3-) + phosphate  (cytosol)
   Genes: YP_003612920.1

3. ATP:1-phosphatidyl-1D-myo-inositol-4-phosphate 5-phosphotransferase
   ATP + 1-phosphatidyl-1D-myo-inositol 4-phosphate(3-) <-> ADP + H+ + phosphatidylinositol 4,5-bisphosphate  (cytosol)
   Genes: YP_003611656.1

4. Phosphatidylinositol-3,4,5-trisphosphate 3-phosphohydrolase
   H2O + 1-phosphatidyl-1D-myo-inositol 3,4,5-trisphosphate(7-) <-> phosphatidylinositol 4,5-bisphosphate + phosphate  (cytosol)
   Genes: YP_003613720.1

5. Inositol-1, 3-Bisphosphate 3-Phosphatase, EC 3.1.3.64
   H2O + 1D-myo-Inositol 1,3-bisphosphate -> 1D-myo-inositol 1-phosphate(2-) + phosphate  (cytosol)
   Genes: YP_003612920.1
   MetaNetX MNXR101563

6. Myo-Inositol 1-Phosphatase, EC 3.1.3.25
   H2O + 1D-myo-inositol 1-phosphate(2-) -> myo-inositol + phosphate  (cytosol)
   Genes: ECL_03882
   Rhea 27673; KEGG R01185; MetaNetX MNXR101570

7. inositol 2 dehydrogenase, EC 1.1.1.18
   myo-inositol + NAD+ -> 2-Inosose + H+ + NADH  (cytosol)
   Genes: YP_003614290.1
   MetaNetX MNXR3109

8. 2-Inosose dehydratase, EC 4.2.1.44
   2-Inosose -> D-2,3-Diketo 4-deoxy-epi-inositol + H2O  (cytosol)
   Genes: YP_003614284.1 or ECL_03801
   MetaNetX MNXR73960

9. D-2,3-Diketo 4-deoxy-epi-inositol dehydratase, EC 3.7.1
   D-2,3-Diketo 4-deoxy-epi-inositol + H2O -> 2-deoxy-5-keto-D-gluconic acid + H+  (cytosol)
   Genes: ECL_03808
   MetaNetX MNXR87216

10. 5-deoxy-glucuronate isomerase (EC 5.3.1.-), EC 5.3.1.30
   5-Deoxy glucuronic acid <-> 2-deoxy-5-keto-D-gluconic acid  (cytosol)
   Genes: (YP_003614283.1 or ECL_03800) or (YP_003612677.1 or YP_003614970.1)
   MetaNetX MNXR18179

11. 2-Deoxy-5-Keto-D-gluconate kinase, EC 2.7.1.92
   ATP + 2-deoxy-5-keto-D-gluconic acid -> ADP + 6-phosphonato-5-dehydro-2-deoxy-D-gluconate(3-) + H+  (cytosol)
   Genes: ECL_03802 and (ECL_03800 or YP_003614283.1)
   MetaNetX MNXR8291

12. D-2,3-Dikety 4-deoxy-epi-inisitol dehydratase, EC 3.7.1.22
   D-2,3-Diketo 4-deoxy-epi-inositol + H2O -> 5-Deoxy glucuronic acid + H+  (cytosol)
   Genes: ECL_03808
   MetaNetX MNXR75503

13. Inositol-1, 4, 5-Trisphosphate 3-Kinase
   ATP + 1D-myo-inositol 1,4,5-trisphosphate(6-) -> ADP + H+ + 1D-myo-inositol 1,3,4,5-tetrakisphosphate(8-)  (cytosol)
   Genes: YP_003613229.1 or ECL_02739
   MetaNetX MNXR101564

14. Inositol-3, 4-Bisphosphate 4-Phosphatase, EC 3.1.3.66
   H2O + 1D-myo-Inositol 3,4-bisphosphate -> 1D-myo-inositol 3-phosphate(2-) + phosphate  (cytosol)
   Genes: ECL_00612
   MetaNetX MNXR100776

15. Myo-Inositol 3-Phosphatase, EC 3.1.3.25
   H2O + 1D-myo-inositol 3-phosphate(2-) -> myo-inositol + phosphate  (cytosol)
   Genes: ECL_03882
   Rhea 30742; KEGG R01187; MetaNetX MNXR101574

16. Myo-Inositol 4-Phosphatase, EC 3.1.3.25
   H2O + 1D-myo-inositol 4-phosphate(2-) -> myo-inositol + phosphate  (cytosol)
   Genes: ECL_03882
   Rhea 30738; KEGG R01186; MetaNetX MNXR101579

17. myo-Inositol-hexakisphosphate 6-phosphohydrolase
   H2O + myo-inositol hexakisphosphate(12-) <-> myo-inositol 1,3,4,5,6-pentakisphosphate(10-) + phosphate  (cytosol)
   Genes: YP_003611312.1 or ECL_00799

Subsystem: Inositol phosphate metabolism